R_reduced_model_CF_WT_P4_Bio143 (LewisLabUCSD/iCHO3K): TRANSPORT, GOLGI APPARATUS
Organism: an organism or community that the file does not name
103 reactions and 43 genes.

- alpha galnac globoside [cytosol] <=> alpha galnac globoside [Golgi apparatus]. acgagbside hs intracellular transport, no gene assigned.
- type iiia glycolipid [Golgi apparatus] <=> type iiia glycolipid [cytosol]. blood group intracellular transport, no gene assigned.
- type iiiab [Golgi apparatus] <=> type iiiab [cytosol]. blood group intracellular transport, no gene assigned.
- n-acetyl-d-galactosamine [Golgi apparatus] <=> n-acetyl-d-galactosamine [cytosol]. N-acetyl-galactosamine intracellular transport, no gene assigned.
- n-acetyl-d-glucosamine [Golgi apparatus] <=> n-acetyl-d-glucosamine [cytosol]. N-acetyl-glucosamine golgi transport, encoded by Abcc1.
- beta galnac globoside [cytosol] <=> beta galnac globoside [Golgi apparatus]. acgbgbside hs intracellular transport, no gene assigned.
- sialyl (1,3) sialyl (2,6) galactosylgloboside [cytosol] <=> sialyl (1,3) sialyl (2,6) galactosylgloboside [Golgi apparatus]. acn13acngalgbside hs intracellular transport, no gene assigned.
- sialyl (2,3) sialyl (2,6) galactosylgloboside [cytosol] <=> sialyl (2,3) sialyl (2,6) galactosylgloboside [Golgi apparatus]. acn23acngalgbside intracellular transport, no gene assigned.
- 3',8'-ld1 [Golgi apparatus] <=> 3',8'-ld1 [cytosol]. blood group intracellular transport, no gene assigned.
- disialyl galactosylgloboside [cytosol] <=> disialyl galactosylgloboside [Golgi apparatus]. acnacngalgbside hs intracellular transport, no gene assigned.
- vi3neuac-nlc6cer [Golgi apparatus] <=> vi3neuac-nlc6cer [cytosol]. blood group intracellular transport, no gene assigned.
- acetate [cytosol] <=> acetate [Golgi apparatus]. acetate transport, Golgi apparatus, encoded by Slc16a13.
- cdp-ribitol [cytosol] => cdp-ribitol [Golgi apparatus]. CDP-ribitol transport, encoded by Slc38a2 or Slc7a2 or Slc6a14 or Slc7a1 or Slc38a1 or Slc38a4 or Slc7a3 or (Slc6a19 and Cltrn) or (Slc6a19 and Ace2).
- cdp c9h12n3o11p2 [cytosol] <=> CDP [Golgi apparatus]. CDP intracellular transport, encoded by Slc38a5 or Slc38a3.
- n-acylsphingosine [cytosol] <=> n-acylsphingosine [Golgi apparatus]. ceramide transport protein, encoded by Cert1.
- h2o + n-acylsphingosine => r total + sphingosine in the Golgi apparatus. Alkaline Ceramidase 2 (Acer2) Or Alkaline Ceramidase 3 (Acer3), encoded by Acer2 or Acer3.
- rtotal c [cytosol] <=> r total [Golgi apparatus]. Fatty Acid Intracellular Transport, no gene assigned.
- sphingosine cytosol [cytosol] <=> sphingosine [Golgi apparatus]. Sphingosine Intracellular Transport, no gene assigned.
- d-glucosyl-n-acylsphingosine [cytosol] <=> d-glucosyl-n-acylsphingosine [Golgi apparatus]. ceramide transport protein, encoded by Cert1.
- choline phosphate c5h13no4p [cytosol] <=> choline phosphate c5h13no4p [Golgi apparatus]. choline phosphate intracellular transport, no gene assigned.
- choline c5h14no [Golgi apparatus] <=> choline c5h14no [cytosol]. choline intracellular transport, no gene assigned.
- cmp c9h12n3o8p [Golgi apparatus] + cmp-n-acetylneuraminate [cytosol] <=> cmp-n-acetylneuraminate [Golgi apparatus] + cmp c9h12n3o8p [cytosol]. CMP-Sia Golgi transport via CMP antiport, encoded by Slc35a1.
- co2 [cytosol] <=> co2 [Golgi apparatus]. CO2 Golgi transport, no gene assigned.
- coenzyme a [cytosol] <=> coenzyme a [Golgi apparatus]. CoA transport in Golgi via diffusion, no gene assigned.
- digalactosylceramidesulfate [cytosol] <=> digalactosylceramidesulfate [Golgi apparatus]. digalsgalside hs intracellular transport, no gene assigned.
- digalactosylceramide [cytosol] <=> digalactosylceramide [Golgi apparatus]. digalside hs intracellular transport, no gene assigned.
- f1alpha [Golgi apparatus] <=> f1alpha [lysosome]. F1alpha transport (from golgi to lysosome), no gene assigned.
- iii3fuc-nlc6cer [Golgi apparatus] <=> iii3fuc-nlc6cer [cytosol]. blood group intracellular transport, no gene assigned.
- lea glycolipid [Golgi apparatus] <=> lea glycolipid [cytosol]. blood group intracellular transport, no gene assigned.
- (gal)2 (galnac)1 (glc)1 (glcnac)1 (lfuc)2 (cer)1 [Golgi apparatus] <=> (gal)2 (galnac)1 (glc)1 (glcnac)1 (lfuc)2 (cer)1 [cytosol]. blood group intracellular transport, no gene assigned.
- iv3-a-neuac,iii3-a-fuc-nlc4cer [Golgi apparatus] <=> iv3-a-neuac,iii3-a-fuc-nlc4cer [cytosol]. blood group intracellular transport, no gene assigned.
- iv3-a-neu5ac,iii4-a-fuc-lc4cer [Golgi apparatus] <=> iv3-a-neu5ac,iii4-a-fuc-lc4cer [cytosol]. blood group intracellular transport, no gene assigned.
- ley glycolipid [Golgi apparatus] <=> ley glycolipid [cytosol]. blood group intracellular transport, no gene assigned.
- v3fuc,iii3fuc-nlc6cer [Golgi apparatus] <=> v3fuc,iii3fuc-nlc6cer [cytosol]. blood group intracellular transport, no gene assigned.
- (gal)4 (glc)1 (glcnac)3 (lfuc)3 (cer)1 (13 - 14) [Golgi apparatus] <=> (gal)4 (glc)1 (glcnac)3 (lfuc)3 (cer)1 (13 - 14) [cytosol]. blood group intracellular transport, no gene assigned.
- (gal)3 (glc)1 (glcnac)2 (lfuc)3 (cer)1 (14) [Golgi apparatus] <=> (gal)3 (glc)1 (glcnac)2 (lfuc)3 (cer)1 (14) [cytosol]. blood group intracellular transport, no gene assigned.
- leb glycolipid [Golgi apparatus] <=> leb glycolipid [cytosol]. blood group intracellular transport, no gene assigned.
- lacto-n-fucopentaosyl iii ceramide [Golgi apparatus] <=> lacto-n-fucopentaosyl iii ceramide [cytosol]. blood group intracellular transport, no gene assigned.
- (gal)3 (glc)1 (glcnac)1 (lfuc)2 (cer)1 [Golgi apparatus] <=> (gal)3 (glc)1 (glcnac)1 (lfuc)2 (cer)1 [cytosol]. blood group intracellular transport, no gene assigned.
- fucosyl galactosylgloboside [cytosol] <=> fucosyl galactosylgloboside [Golgi apparatus]. fucgalgbside hs intracellular transport, no gene assigned.
- gal-glcnac-gal globoside [cytosol] <=> gal-glcnac-gal globoside [Golgi apparatus]. galacglcgalgbside hs intracellular transport, no gene assigned.
- (gal)3 (glc)1 (glcnac)1 (lfuc)1 (cer)1 (12-14) [Golgi apparatus] <=> (gal)3 (glc)1 (glcnac)1 (lfuc)1 (cer)1 (12-14) [cytosol]. blood group intracellular transport, no gene assigned.
- (gal)4 (glc)1 (glcnac)2 (lfuc)1 (cer)1 (14) [Golgi apparatus] <=> (gal)4 (glc)1 (glcnac)2 (lfuc)1 (cer)1 (14) [cytosol]. blood group intracellular transport, no gene assigned.
- (gal)6 (glc)1 (glcnac)3 (lfuc)2 (cer)1 [Golgi apparatus] <=> (gal)6 (glc)1 (glcnac)3 (lfuc)2 (cer)1 [cytosol]. blood group intracellular transport, no gene assigned.
- gal-gal-gal-gal-gal-glc-cer [cytosol] <=> gal-gal-gal-gal-gal-glc-cer [Golgi apparatus]. galgalgalthcrm hs intracellular transport, no gene assigned.
- galactosyl glucosyl ceramide [cytosol] <=> galactosyl glucosyl ceramide [Golgi apparatus]. galgluside hs intracellular transport, no gene assigned.
- d-galactosyl-n-acylsphingosine [cytosol] <=> d-galactosyl-n-acylsphingosine [Golgi apparatus]. galactocerebroside intracellular transport, no gene assigned.
- gd1beta [cytosol] <=> gd1beta [Golgi apparatus]. gd1b2 hs intracellular transport, no gene assigned.
- gd1c [cytosol] <=> gd1c [Golgi apparatus]. gd1c hs intracellular transport, no gene assigned.
- gdp c10h12n5o11p2 [cytosol] <=> gdp c10h12n5o11p2 [Golgi apparatus]. GDP cytosol - golgi transport, no gene assigned.
- d-glucose [cytosol] <=> d-glucose [Golgi apparatus]. glucose transport, Golgi apparatus, encoded by Slc2a1 or Slc50a1.
- glcnac-alpha-1,4-core 1 [Golgi apparatus] <=> glcnac-alpha-1,4-core 1 [cytosol]. Transport of gncore 1, Golgi Apparatus, no gene assigned.
- gp1c alpha [cytosol] <=> gp1c alpha [Golgi apparatus]. gp1calpha hs intracellular transport, no gene assigned.
- gp1c [cytosol] <=> gp1c [Golgi apparatus]. gp1c hs intracellular transport, no gene assigned.
- gq1balpha [cytosol] <=> gq1balpha [Golgi apparatus]. gq1balpha hs intracellular transport, no gene assigned.
- gq1b [cytosol] <=> gq1b [Golgi apparatus]. gq1b hs intracellular transport, no gene assigned.
- gt1a [cytosol] <=> gt1a [Golgi apparatus]. gt1a hs intracellular transport, no gene assigned.
- h2o [cytosol] <=> h2o [Golgi apparatus]. H2O transport, Golgi apparatus, no gene assigned.
- atp c10h12n5o13p3 [Golgi apparatus] <=> atp c10h12n5o13p3 [cytosol]. HMR_6578, encoded by Arcn1 or Cope or Copa or Copb1 or Copg2 or Copg1 or Copb2.
- proton [cytosol] + gdp c10h12n5o11p2 [cytosol] <=> proton [Golgi apparatus] + gdp c10h12n5o11p2 [Golgi apparatus]. HMR_7743, encoded by Kpna6 or Xpo7 or Xpo6.
- proton [Golgi apparatus] <=> proton [cytosol]. proton diffusion (Golgi), no gene assigned.
- proton [Golgi apparatus] + sodium [cytosol] <=> proton [cytosol] + sodium [Golgi apparatus]. sodium proton antiporter (H:NA is 1:1), encoded by Slc9a7 or Slc9a8.
- 9-o-acetylated gd3 [cytosol] <=> 9-o-acetylated gd3 [Golgi apparatus]. oagd3 hs intracellular transport, no gene assigned.
- 9-o-acetylated gt3 [cytosol] <=> 9-o-acetylated gt3 [Golgi apparatus]. oagt3 hs intracellular transport, no gene assigned.
- phosphatidate(2-) [cytosol] <=> phosphatidate(2-) [Golgi apparatus]. phosphatidate scramblase, no gene assigned.
- 3'-phosphoadenosine 5'-phosphosulfate; (2r,3s,4r,5r)-5-(6-amino-9h-purin-9-yl)-4-hydroxy-2-({[(sulfonatooxy)phosphinato]oxy}methyl)oxolan-3-yl phosphate [cytosol] <=> 3'-phosphoadenosine 5'-phosphosulfate; (2r,3s,4r,5r)-5-(6-amino-9h-purin-9-yl)-4-hydroxy-2-({[(sulfonatooxy)phosphinato]oxy}methyl)oxolan-3-yl phosphate [Golgi apparatus]. 3'-Phosphoadenylyl sufate Golgi transport, encoded by Slc35b2.
- adenosine 3',5'-bismonophosphate [Golgi apparatus] => adenosine 3',5'-bismonophosphate [cytosol]. adenosine 3',5'-bisphosphate Golgi transport, no gene assigned.
- phosphatidylcholine [cytosol] <=> phosphatidylcholine [Golgi apparatus]. phosphatidylcholine scramblase, no gene assigned.
- phosphate [Golgi apparatus] => phosphate [cytosol]. phosphate transport, Golgi apparatus, no gene assigned.
- phosphatidylserine [cytosol] <=> phosphatidylserine [Golgi apparatus]. phosphatidylserine scramblase, no gene assigned.
- sulfatide galactocerebroside [cytosol] <=> sulfatide galactocerebroside [Golgi apparatus]. sgalside hs intracellular transport, no gene assigned.
- sphingomyelin betaine [cytosol] <=> sphingomyelin betaine [Golgi apparatus]. sphingomyelin intracellular transport, no gene assigned.
- l-serine [Golgi apparatus] <=> l-serine [cytosol]. SameRxns041, no gene assigned.
- camp c10h11n5o6p [Golgi apparatus] <=> camp c10h11n5o6p [extracellular space]. SameRxns096, no gene assigned.
- amp c10h12n5o7p [Golgi apparatus] <=> amp c10h12n5o7p [cytosol]. SameRxns097, no gene assigned.
- 3',5'-cyclic gmp [Golgi apparatus] <=> 3',5'-cyclic gmp [cytosol]. SameRxns098, no gene assigned.
- 1-phosphatidyl-1d-myo-inositol(1-) [Golgi apparatus] <=> 1-phosphatidyl-1d-myo-inositol(1-) [cytosol]. SameRxns108, no gene assigned.
- phosphatidylinositol 4,5-bisphosphate [Golgi apparatus] <=> phosphatidylinositol 4,5-bisphosphate [cytosol]. SameRxns109, no gene assigned.
- myo-inositol [Golgi apparatus] <=> myo-inositol [cytosol]. SameRxns111, no gene assigned.
- trihexosyl ceramide [cytosol] <=> trihexosyl ceramide [Golgi apparatus]. SameRxns148, no gene assigned.
- gd3 [cytosol] <=> gd3 [Golgi apparatus]. SameRxns149, no gene assigned.
- gt3 [cytosol] <=> gt3 [Golgi apparatus]. SameRxns150, no gene assigned.
- atp c10h12n5o13p3 [Golgi apparatus] <=> atp c10h12n5o13p3 [extracellular space]. SameRxns165, no gene assigned.
- protein-linked serine or threonine residue (o-glycosylation site) [Golgi apparatus] <=> protein-linked serine or threonine residue (o-glycosylation site) [lysosome]. Ser/Thr transport (from golgi to lysosome), no gene assigned.
- xyl-l-ser (protein) [endoplasmic reticulum] => xyl-l-ser (protein) [Golgi apparatus]. Xyl-L-Ser (protein) transport from endoplasmic reticulum to Golgi apparatus, no gene assigned.
- phytoceramide [cytosol] => phytoceramide [Golgi apparatus]. Phytoceramide Transport, Golgi Apparatus, encoded by Cert1.
- phytosphingosine [Golgi apparatus] => phytosphingosine [cytosol]. Phytosphingosine Transport, from Golgi to Cytosol (Flippase?), no gene assigned.
- sphinganine c18h40no2 [cytosol] <=> sphinganine [Golgi apparatus]. Sphinganine Intracellular Transport, no gene assigned.
- dihydroceramide [cytosol] => dihydroceramide [Golgi apparatus]. Dihydroceramide Transport, Golgi Apparatus, no gene assigned.
- (gal)1 (galnac)1 (glcnac)1 (ser/thr)1 [Golgi apparatus] => (gal)1 (galnac)1 (glcnac)1 (ser/thr)1 [extracellular space]. HMR 7182, no gene assigned.
- Diacylglycerol [Golgi apparatus] => Diacylglycerol [cytosol]. Diacylglycerol Golgi Export, no gene assigned.
- atp c10h12n5o13p3 [cytosol] + h2o [cytosol] + chsterol c [Golgi apparatus] => proton [cytosol] + phosphate [cytosol] + adp c10h12n5o10p2 [cytosol] + chsterol c [cytosol]. cholesterol efflux (ATP depedent), golgi, encoded by Abca1.
- chsterol c [cytosol] <=> chsterol c [Golgi apparatus]. HMR 1916, encoded by Npc1 or Npc2.
- gdp-l-fucose [cytosol] + gmp c10h12n5o8p [Golgi apparatus] <=> gdp-l-fucose [Golgi apparatus] + gmp c10h12n5o8p [cytosol]. GDPFuc Golgi transport via GMP antiport, encoded by Slc35c1.
- gmp c10h12n5o8p [cytosol] <=> gmp c10h12n5o8p [Golgi apparatus]. GMP transport (Golgi), no gene assigned.
- sodium [cytosol] + magnesium [Golgi apparatus] => magnesium [cytosol] + sodium [Golgi apparatus]. magnesium efflux, sodium dependent, golgi, encoded by LOC100771510.
- magnesium [cytosol] => magnesium [Golgi apparatus]. magnesium transport (uniport), golgi, encoded by Mmgt1.
- udp-n-acetyl-d-galactosamine + globoside => proton + udp c9h11n2o12p2 + beta galnac globoside in the Golgi apparatus. SameRxns145, no gene assigned.
- udpgalactose [cytosol] + ump c9h11n2o9p [Golgi apparatus] <=> ump c9h11n2o9p [cytosol] + udpgalactose [Golgi apparatus]. UDP-Gal Golgi transport via CMP antiport, encoded by Slc35a2.
- ump c9h11n2o9p [cytosol] + udp-d-glucuronate [Golgi apparatus] <=> udp-d-glucuronate [cytosol] + ump c9h11n2o9p [Golgi apparatus]. UDPGlcA Golgi transport via UMP antiport, no gene assigned.
- udp-d-xylose [cytosol] + ump c9h11n2o9p [Golgi apparatus] <=> ump c9h11n2o9p [cytosol] + udp-d-xylose [Golgi apparatus]. UDP-Xyl Golgi transport via CMP antiport, encoded by Slc35b4.
- udp-n-acetyl-d-galactosamine [cytosol] + ump c9h11n2o9p [Golgi apparatus] <=> ump c9h11n2o9p [cytosol] + udp-n-acetyl-d-galactosamine [Golgi apparatus]. UDP-GalNAc Golgi transport via CMP antiport, encoded by Slc35a2.
- udp-n-acetyl-d-glucosamine [cytosol] + ump c9h11n2o9p [Golgi apparatus] <=> ump c9h11n2o9p [cytosol] + udp-n-acetyl-d-glucosamine [Golgi apparatus]. UDP-GlcNAc Golgi transport via CMP antiport, encoded by Slc35a3 or Slc35b4 or Slc35d2.